chlorogenic acid biosynthesis I in an organism or community that the file does not name
Subsystem of filtered-Reactions.tbl (DriesClose/Validation-PaRMMoSaHN), a genome-scale metabolic model of an organism or community that the file does not name. It holds 3 reactions and 1 gene.

1. S-Adenosyl-L-methionine:caffeoyl-CoA 3-O-methyltransferase, EC 2.1.1.104
   S-Adenosyl-L-methionine + Caffeoyl-CoA ⇌ H+ + S-Adenosyl-homocysteine + Feruloyl-CoA  (cytosol)
   Genes: EABAIN_09330

2. S-adenosyl-L-methionine:caffeoyl-CoA 3-O-methyltransferase, EC 2.1.1.104
   S-Adenosyl-L-methionine + 5-Hydroxyferuloyl-CoA ⇌ 2 H+ + S-Adenosyl-homocysteine + Sinapoyl-CoA  (cytosol)
   Genes: EABAIN_09330

3. Ferulate:CoA ligase (AMP-forming), EC 6.2.1.34
   ATP + CoA + Ferulate → PPi + H+ + AMP + Feruloyl-CoA  (cytosol)